AGORA2 Shigella sonnei 53G: Butanoate metabolism
Organism: Shigella sonnei 53G
8 reactions and 12 genes.

- (S)-3-hydroxybutanoyl-CoA(4-) ⇌ (R)-3-hydroxybutanoyl-CoA(4-) in the cytosol. (S)-3-Hydroxybutanoyl-coa[c] 3-epimerase (EC 5.1.2.3), encoded by Shigella_sonnei_53G__.RAST.CDS.2753 or Shigella_sonnei_53G__.RAST.CDS.4570.
- Acetoacetyl-CoA + Acetate ⇌ Acetoacetate + Acetyl-CoA in the cytosol. Acetyl-CoA:acetoacetyl-CoA transferase, reversible (EC 2.8.3.8), encoded by (Shigella_sonnei_53G__.RAST.CDS.1674 or Shigella_sonnei_53G__.RAST.CDS.2627 or Shigella_sonnei_53G__.RAST.CDS.2626) and (Shigella_sonnei_53G__.RAST.CDS.2628 or Shigella_sonnei_53G__.RAST.CDS.1674).
- (R)-3-hydroxybutyrate + Nicotinamide adenine dinucleotide ⇌ Acetoacetate + proton + Nicotinamide adenine dinucleotide - reduced in the cytosol. (R)-3-Hydroxybutanoate:NAD+ oxidoreductase (EC 1.1.1.30), encoded by Shigella_sonnei_53G__.RAST.CDS.3343 or Shigella_sonnei_53G__.RAST.CDS.3345.
- Acetate + Butanoyl-CoA ⇌ Acetyl-CoA + Butyrate in the cytosol. Acetyl-CoA:butyrate-CoA transferase, reversible (EC 2.8.3.8), encoded by (Shigella_sonnei_53G__.RAST.CDS.1674 or Shigella_sonnei_53G__.RAST.CDS.2627 or Shigella_sonnei_53G__.RAST.CDS.2626) and (Shigella_sonnei_53G__.RAST.CDS.1674 or Shigella_sonnei_53G__.RAST.CDS.2628).
- crotonoyl-CoA(4-) + proton + Nicotinamide adenine dinucleotide - reduced ⇌ Butanoyl-CoA + Nicotinamide adenine dinucleotide in the cytosol. acyl-CoA dehydrogenase (butanoyl-CoA) (EC 1.3.8.1), encoded by Shigella_sonnei_53G__.RAST.CDS.274.
- D-Malate + Nicotinamide adenine dinucleotide → Carbon dioxide + Nicotinamide adenine dinucleotide - reduced + Pyruvate in the cytosol. malate decarboxylating oxidoreductase (decarboxylating) (EC 1.1.1.83), encoded by Shigella_sonnei_53G__.RAST.CDS.1452 and Shigella_sonnei_53G__.RAST.CDS.1452.
- Water + Nicotinamide adenine dinucleotide + Succinic semialdehyde ⇌ 2 proton + Nicotinamide adenine dinucleotide - reduced + Succinate in the cytosol. succinate-semialdehyde dehydrogenase (NAD), reversible (EC 1.2.1.16, 1.2.1.24), encoded by Shigella_sonnei_53G__.RAST.CDS.1799.
- Water + Nicotinamide adenine dinucleotide phosphate + Succinic semialdehyde ⇌ 2 proton + Nicotinamide adenine dinucleotide phosphate - reduced + Succinate in the cytosol. succinate-semialdehyde dehydrogenase (NADP), reversible (EC 1.2.1.16), encoded by Shigella_sonnei_53G__.RAST.CDS.3258.

Genes: Shigella_sonnei_53G__.RAST.CDS.2753, Shigella_sonnei_53G__.RAST.CDS.4570, Shigella_sonnei_53G__.RAST.CDS.1674, Shigella_sonnei_53G__.RAST.CDS.2627, Shigella_sonnei_53G__.RAST.CDS.2626, Shigella_sonnei_53G__.RAST.CDS.2628, Shigella_sonnei_53G__.RAST.CDS.274, Shigella_sonnei_53G__.RAST.CDS.3343, Shigella_sonnei_53G__.RAST.CDS.3345, Shigella_sonnei_53G__.RAST.CDS.1452, Shigella_sonnei_53G__.RAST.CDS.1799, Shigella_sonnei_53G__.RAST.CDS.3258